One subsystem of mbry_add_c0_from_modelseed (xinlia/BuildGEM), a genome-scale metabolic model of Methylocystis bryophila: 8 reactions and 7 genes.
The model file names no subsystems; reactions are grouped by the subsystem or pathway that their identifiers have in BiGG, VMH, KEGG or MetaCyc, so a group may be only a fragment of its pathway.

1. S-adenosyl-L-methionine:3-polyprenylcatechol 1-O-methyltransferase, EC 2.1.1.-, 2.1.1.222
   S-Adenosyl-L-methionine + 3-Polyprenylcatechol -> S-Adenosyl-homocysteine + 2-Polyprenyl-6-methoxyphenol + H+  (cytosol)
   Genes: B1812_17095

2. Polyisopentenylpyrolinate:4-hydroxybenzoate nonaprenyltransferase, EC 2.5.1.-, 2.5.1.39
   4-Hydroxybenzoate + Polyprenyl diphosphate -> 4-Hydroxy-3-polyprenylbenzoate + PPi + H+  (cytosol)
   Genes: B1812_07120

3. S-adenosyl-L-methione:demethylmenaquinol methyltransferase, EC 2.1.1.163
   Demethylmenaquinol + S-Adenosyl-L-methionine -> Menaquinol + S-Adenosyl-homocysteine + H+  (cytosol)
   Genes: B1812_01480

4. S-adenosyl-L-methionine:2-methoxy-6-all-trans-polyprenyl-1,4-benzoquinol 5-C-methyltransferase, EC 2.1.1.201
   2-Methoxy-6-all-trans-polyprenyl-1,4-benzoquinol + S-Adenosyl-L-methionine -> 6-Methoxy-3-methyl-2-all-trans-polyprenyl-1,4-benzoquinol + S-Adenosyl-homocysteine + H+  (cytosol)
   Genes: B1812_01480

5. NADH:menaquinone oxidoreductase, EC 1.6.5.2
   mql7 + NADH + H+ -> NAD + Menaquinol  (cytosol)
   Genes: B1812_07060 or B1812_15980

6. NADH:phylloquinone oxidoreductase, EC 1.6.5.2
   Vitamin K1 + AH2 -> A + Phytonadiol  (cytosol)
   Genes: B1812_07060 or B1812_15980

7. L-Tyrosine:2-oxoglutarate aminotransferase, EC 2.6.1.1, 2.6.1.5, 2.6.1.57
   2-Oxoglutarate + L-Tyrosine <-> L-Glutamate + p-hydroxyphenylpyruvate  (cytosol)
   Genes: B1812_18810

8. 4-Hydroxyphenylpyruvate:oxygen oxidoreductase (hydroxylating,decarboxylating), EC 1.13.11.27
   O2 + p-hydroxyphenylpyruvate -> Homogentisate + CO2  (cytosol)
   Genes: B1812_16355

Subsystem: Ubiquinone and other terpenoid-quinone biosynthesis